Microbacterium_sp__Leaf320_SEED_model (roschlec/phdproject): Nicotinate and nicotinamide metabolism
Organism: Microbacterium sp. Leaf320
14 reactions and 12 genes.
The model file names no subsystems; reactions are grouped by the subsystem or pathway that their identifiers have in BiGG, VMH, KEGG or MetaCyc, so a group may be only a fragment of its pathway.

1. ATP:NAD+ 2'-phosphotransferase (rxn00077_c0), EC 2.7.1.23
   ATP + NAD <-> NADP + ADP + H+  (cytosol_0)
   Genes: fig|1736334.4.peg.3168

2. L aspartate oxygen oxidoreductase (rxn00338_c0), EC 1.4.3.16
   O2 + L-Aspartate -> H2O2 + H+ + Iminoaspartate  (cytosol_0)
   Genes: fig|1736334.4.peg.322

3. glycerone phosphate iminosuccinate alkyltransferase cyclizing (rxn02988_c0), EC 2.5.1.72
   Glycerone-phosphate + Iminoaspartate -> 2 H2O + Phosphate + Quinolinate  (cytosol_0)
   Genes: fig|1736334.4.peg.323

4. Nicotinate nucleotide pyrophosphate phosphoribosyltransferase carboxylating (rxn02402_c0), EC 2.4.2.19
   H+ + PRPP + Quinolinate -> CO2 + PPi + Nicotinate ribonucleotide  (cytosol_0)
   Genes: fig|1736334.4.peg.321

5. Nicotinate D-ribonucleotide phosphohydrolase (rxn02400_c0), EC 3.1.3.5
   H2O + Nicotinate ribonucleotide -> Phosphate + Nicotinate D-ribonucleoside  (cytosol_0)
   Genes: fig|1736334.4.peg.80

6. Nicotinate D-ribonucleoside:orthophosphate ribosyltransferase (rxn01647_c0), EC 2.4.2.1
   Phosphate + Nicotinate D-ribonucleoside <-> H+ + Niacin + Ribose 1-phosphate  (cytosol_0)
   Genes: fig|1736334.4.peg.1150

7. Nicotinate D ribonucleotide diphosphate phosphoribosyltransferase (rxn01265_c0), EC 2.4.2.11
   PPi + Nicotinate ribonucleotide <-> PRPP + Niacin  (cytosol_0)
   Genes: fig|1736334.4.peg.2063

8. N-Ribosylnicotinamide:orthophosphate ribosyltransferase (rxn01646_c0), EC 2.4.2.1
   Phosphate + N-Ribosylnicotinamide <-> H+ + Nicotinamide + Ribose 1-phosphate  (cytosol_0)
   Genes: fig|1736334.4.peg.1150

9. Nicotinamide amidohydrolase (rxn00938_c0), EC 3.5.1.19, 3.5.1.4
   H2O + Nicotinamide -> NH3 + Niacin  (cytosol_0)
   Genes: fig|1736334.4.peg.2296

10. ATP:nicotinamide-nucleotide adenylyltransferase (rxn02155_c0), EC 2.7.7.1, 2.7.7.18
   ATP + Nicotinate ribonucleotide <-> PPi + Deamido-NAD  (cytosol_0)
   Genes: fig|1736334.4.peg.3332 or fig|1736334.4.peg.3332

11. deamido NAD plus ammonia ligase AMP forming (rxn00138_c0), EC 6.3.1.5, 6.3.5.1
   ATP + NH3 + Deamido-NAD -> NAD + PPi + AMP + 2 H+  (cytosol_0)
   Genes: fig|1736334.4.peg.2990

12. Nicotinamide ribonucleotide phosphohydrolase (rxn01670_c0), EC 3.1.3.5
   H2O + Nicotinamide ribonucleotide -> Phosphate + N-Ribosylnicotinamide  (cytosol_0)
   Genes: fig|1736334.4.peg.80

13. ATP:N-ribosylnicotinamide 5'-phosphotransferase (rxn01671_c0), EC 2.7.1.22
   ATP + N-Ribosylnicotinamide <-> ADP + H+ + Nicotinamide ribonucleotide  (cytosol_0)
   Genes: fig|1736334.4.peg.2393 or fig|1736334.4.peg.588

14. ATP:nicotinamide-nucleotide adenylyltransferase (rxn00105_c0), EC 2.7.7.1, 2.7.7.18
   ATP + Nicotinamide ribonucleotide <-> NAD + PPi  (cytosol_0)
   Genes: fig|1736334.4.peg.2393 or fig|1736334.4.peg.3332

Genes: fig|1736334.4.peg.323, fig|1736334.4.peg.80, fig|1736334.4.peg.321, fig|1736334.4.peg.2296, fig|1736334.4.peg.3332, fig|1736334.4.peg.1150, fig|1736334.4.peg.2393, fig|1736334.4.peg.2063, fig|1736334.4.peg.588, fig|1736334.4.peg.3168, fig|1736334.4.peg.322, fig|1736334.4.peg.2990